Biosynthesis of nucleotide sugars - Alkalilimnicola ehrlichii
KEGG pathway aeh01250
Organism: Alkalilimnicola ehrlichii (Prokaryotes > Bacteria > other Gammaproteobacteria > Alkalilimnicola)
Projected from a reference pathway through KEGG orthologs, so not all of it need apply to this organism.
Class: Pathway map

UDP-MurNAc biosynthesis, Fru-6P => UDP-MurNAc (module M00995, complete in this genome):
Step 1: D-Fructose 6-phosphate => D-Glucosamine 6-phosphate. L-Glutamine + D-Fructose 6-phosphate <=> L-Glutamate + D-Glucosamine 6-phosphate (R00768, EC 2.6.1.16). Catalysed by glutamine---fructose-6-phosphate transaminase (isomerizing): Mlg_2865.
Step 2: D-Glucosamine 6-phosphate => alpha-D-Glucosamine 1-phosphate. alpha-D-Glucosamine 1-phosphate <=> D-Glucosamine 6-phosphate (R02060, EC 5.4.2.10). Catalysed by phosphoglucosamine mutase: Mlg_1973.
Step 3: alpha-D-Glucosamine 1-phosphate => N-Acetyl-alpha-D-glucosamine 1-phosphate. Acetyl-CoA + alpha-D-Glucosamine 1-phosphate <=> CoA + N-Acetyl-alpha-D-glucosamine 1-phosphate (R05332, EC 2.3.1.157). Catalysed by bifunctional UDP-N-acetylglucosamine pyrophosphorylase / glucosamine-1-phosphate N-acetyltransferase: Mlg_2867.
Step 4: N-Acetyl-alpha-D-glucosamine 1-phosphate => UDP-N-acetyl-alpha-D-glucosamine. UTP + N-Acetyl-alpha-D-glucosamine 1-phosphate <=> Diphosphate + UDP-N-acetyl-alpha-D-glucosamine (R00416, EC 2.7.7.23). Catalysed by bifunctional UDP-N-acetylglucosamine pyrophosphorylase / glucosamine-1-phosphate N-acetyltransferase: Mlg_2867.
Step 5: UDP-N-acetyl-alpha-D-glucosamine => UDP-N-acetyl-3-(1-carboxyvinyl)-D-glucosamine. Phosphoenolpyruvate + UDP-N-acetyl-alpha-D-glucosamine <=> UDP-N-acetyl-3-(1-carboxyvinyl)-D-glucosamine + Orthophosphate (R00660, EC 2.5.1.7). Catalysed by UDP-N-acetylglucosamine 1-carboxyvinyltransferase: Mlg_2217.
Step 6: UDP-N-acetyl-3-(1-carboxyvinyl)-D-glucosamine => UDP-N-acetylmuramate. UDP-N-acetylmuramate + NAD+ <=> UDP-N-acetyl-3-(1-carboxyvinyl)-D-glucosamine + NADH + H+ (R03191, EC 1.3.1.98). Catalysed by UDP-N-acetylmuramate dehydrogenase: Mlg_2191. Alternatively: UDP-N-acetylmuramate + NADP+ <=> UDP-N-acetyl-3-(1-carboxyvinyl)-D-glucosamine + NADPH + H+ (R03192, EC 1.3.1.98). Catalysed by UDP-N-acetylmuramate dehydrogenase: Mlg_2191.

ADP-LDmanHep biosynthesis, sedoheptulose-7P => ADP-LDmanHep (module M00064, complete in this genome):
Step 1: Sedoheptulose 7-phosphate <=> D-glycero-beta-D-manno-Heptose 7-phosphate (R05645, EC 5.3.1.28). Catalysed by D-sedoheptulose 7-phosphate isomerase: Mlg_2206.
Step 2: D-glycero-beta-D-manno-Heptose 7-phosphate => D-glycero-beta-D-manno-Heptose 1,7-bisphosphate. ATP + D-glycero-beta-D-manno-Heptose 7-phosphate <=> ADP + D-glycero-beta-D-manno-Heptose 1,7-bisphosphate (R05646, EC 2.7.1.167). Catalysed by D-beta-D-heptose 7-phosphate kinase / D-beta-D-heptose 1-phosphate adenosyltransferase: Mlg_2810.
Step 3: D-glycero-beta-D-manno-Heptose 1,7-bisphosphate => D-glycero-beta-D-manno-Heptose 1-phosphate. D-glycero-beta-D-manno-Heptose 1,7-bisphosphate + H2O <=> D-glycero-beta-D-manno-Heptose 1-phosphate + Orthophosphate (R05647, EC 3.1.3.82). Catalysed by D-glycero-D-manno-heptose 1,7-bisphosphate phosphatase: Mlg_0010.
Step 4: D-glycero-beta-D-manno-Heptose 1-phosphate => ADP-D-glycero-beta-D-manno-heptose. ATP + D-glycero-beta-D-manno-Heptose 1-phosphate <=> Diphosphate + ADP-D-glycero-beta-D-manno-heptose (R05644, EC 2.7.7.70). Catalysed by D-beta-D-heptose 7-phosphate kinase / D-beta-D-heptose 1-phosphate adenosyltransferase: Mlg_2810.
Step 5: ADP-D-glycero-beta-D-manno-heptose <=> ADP-L-glycero-beta-D-manno-heptose (R05176, EC 5.1.3.20). Catalysed by ADP-L-glycero-D-manno-heptose 6-epimerase: Mlg_2809.

CMP-KDO biosynthesis, ribulose-5P => CMP-KDO (module M00063, complete in this genome):
Step 1: D-Ribulose 5-phosphate => D-Arabinose 5-phosphate. D-Arabinose 5-phosphate <=> D-Ribulose 5-phosphate (R01530, EC 5.3.1.13). Catalysed by arabinose-5-phosphate isomerase: Mlg_2225.
Step 2: D-Arabinose 5-phosphate => 3-Deoxy-D-manno-octulosonate 8-phosphate. 3-Deoxy-D-manno-octulosonate 8-phosphate + Orthophosphate <=> Phosphoenolpyruvate + D-Arabinose 5-phosphate + H2O (R03254, EC 2.5.1.55). Catalysed by 2-dehydro-3-deoxyphosphooctonate aldolase (KDO 8-P synthase): Mlg_1840.
Step 3: 3-Deoxy-D-manno-octulosonate 8-phosphate => 3-Deoxy-D-manno-octulosonate. 3-Deoxy-D-manno-octulosonate 8-phosphate + H2O <=> 3-Deoxy-D-manno-octulosonate + Orthophosphate (R03350, EC 3.1.3.45). Catalysed by 3-deoxy-D-manno-octulosonate 8-phosphate phosphatase (KDO 8-P phosphatase): Mlg_2226.
Step 4: 3-Deoxy-D-manno-octulosonate => CMP-3-deoxy-D-manno-octulosonate. CTP + 3-Deoxy-D-manno-octulosonate <=> Diphosphate + CMP-3-deoxy-D-manno-octulosonate (R03351, EC 2.7.7.38). Catalysed by 3-deoxy-manno-octulosonate cytidylyltransferase (CMP-KDO synthetase): Mlg_1433.

dTDP-L-Rha biosynthesis, Glc-1P => dTDP-L-Rha (module M00793, complete in this genome):
Step 1: D-Glucose 1-phosphate => dTDP-glucose. dTTP + D-Glucose 1-phosphate <=> Diphosphate + dTDP-glucose (R02328, EC 2.7.7.24). Catalysed by glucose-1-phosphate thymidylyltransferase: Mlg_2319.
Step 2: dTDP-glucose => dTDP-4-oxo-6-deoxy-D-glucose. dTDP-glucose <=> dTDP-4-oxo-6-deoxy-D-glucose + H2O (R06513, EC 4.2.1.46). Catalysed by dTDP-glucose 4,6-dehydratase: Mlg_2317.
Step 3: dTDP-4-oxo-6-deoxy-D-glucose <=> dTDP-4-dehydro-beta-L-rhamnose (R06514, EC 5.1.3.13). Catalysed by dTDP-4-dehydrorhamnose 3,5-epimerase: Mlg_2320.
Step 4: dTDP-4-dehydro-beta-L-rhamnose => dTDP-L-rhamnose. dTDP-L-rhamnose + NADP+ <=> dTDP-4-dehydro-beta-L-rhamnose + NADPH + H+ (R02777, EC 1.1.1.133). Catalysed by dTDP-4-dehydrorhamnose reductase: Mlg_2318.

UDP-MurNAc biosynthesis, anhMurNAc => UDP-MurNAc (module M00996, complete in this genome):
Step 1: 1,6-Anhydro-N-acetyl-beta-muramate => N-Acetylmuramic acid 6-phosphate. ATP + 1,6-Anhydro-N-acetyl-beta-muramate + H2O <=> ADP + N-Acetylmuramic acid 6-phosphate (R12755, EC 2.7.1.170). Catalysed by anhydro-N-acetylmuramic acid kinase: Mlg_0436.
Step 2: N-Acetylmuramic acid 6-phosphate => N-Acetylmuramate. N-Acetylmuramic acid 6-phosphate + H2O <=> N-Acetylmuramate + Orthophosphate (R11785, EC 3.1.3.105). Catalysed by N-acetyl-D-muramate 6-phosphate phosphatase: Mlg_0909.
Step 3: N-Acetylmuramate => N-Acetylmuramic acid alpha-1-phosphate. N-Acetylmuramate + ATP <=> N-Acetylmuramic acid alpha-1-phosphate + ADP (R11024, EC 2.7.1.221). Catalysed by N-acetylmuramate 1-kinase: Mlg_0198.
Step 4: N-Acetylmuramic acid alpha-1-phosphate => UDP-N-acetylmuramate. N-Acetylmuramic acid alpha-1-phosphate + UTP <=> UDP-N-acetylmuramate + Diphosphate (R11025, EC 2.7.7.99). Catalysed by N-acetyl-alpha-D-muramate 1-phosphate uridylyltransferase: Mlg_0197.

UDP-Glc biosynthesis, Glc => UDP-Glc (module M00549, complete in this genome):
Step 1: alpha-D-Glucose => alpha-D-Glucose 6-phosphate. ATP + alpha-D-Glucose <=> ADP + alpha-D-Glucose 6-phosphate (R01786, EC 2.7.1.2). Catalysed by glucokinase: Mlg_0008.
Step 2: alpha-D-Glucose 6-phosphate => D-Glucose 1-phosphate. D-Glucose 1-phosphate <=> alpha-D-Glucose 6-phosphate (R00959, EC 5.4.2.2). Catalysed by phosphomannomutase / phosphoglucomutase: Mlg_2845.
Step 3: D-Glucose 1-phosphate => UDP-glucose. UTP + D-Glucose 1-phosphate <=> Diphosphate + UDP-glucose (R00289, EC 2.7.7.9). Catalysed by UTP--glucose-1-phosphate uridylyltransferase: Mlg_2473.

GDP-Man biosynthesis, Fru-6P => GDP-Man (module M01000, complete in this genome):
Step 1: D-Fructose 6-phosphate <=> D-Mannose 6-phosphate. D-Mannose 6-phosphate <=> D-Fructose 6-phosphate (R00772, EC 5.3.1.8). Catalysed by mannose-1-phosphate guanylyltransferase / mannose-6-phosphate isomerase: Mlg_0100.
Step 2: D-Mannose 6-phosphate <=> D-Mannose 1-phosphate (R01818, EC 5.4.2.8). Catalysed by phosphomannomutase / phosphoglucomutase: Mlg_2845.
Step 3: D-Mannose 1-phosphate => GDP-mannose. GTP + D-Mannose 1-phosphate <=> Diphosphate + GDP-mannose (R00885, EC 2.7.7.13). Catalysed by mannose-1-phosphate guanylyltransferase / mannose-6-phosphate isomerase: Mlg_0100.

UDP-GlcA/GalA biosynthesis, UDP-Glc => UDP-GlcA => UDP-GalA (module M00999, complete in this genome):
Step 1: UDP-glucose => UDP-glucuronate. UDP-glucose + H2O + 2 NAD+ <=> UDP-glucuronate + 2 NADH + 2 H+ (R00286, EC 1.1.1.22). Catalysed by UDPglucose 6-dehydrogenase: Mlg_0289.
Step 2: UDP-glucuronate <=> UDP-D-galacturonate (R01385, EC 5.1.3.6). Catalysed by UDP-glucuronate 4-epimerase: Mlg_2678.

CMP-Pse5Ac7Ac biosynthesis, UDP-GlcNAc => CMP-Pse5Ac7Ac (module M01007, partly present):
Step 1: UDP-N-acetyl-alpha-D-glucosamine => UDP-2-acetamido-2,6-dideoxy-beta-L-arabino-hexos-4-ulose. UDP-N-acetyl-alpha-D-glucosamine <=> UDP-2-acetamido-2,6-dideoxy-beta-L-arabino-hexos-4-ulose + H2O (R09697, EC 4.2.1.115). Catalysed by UDP-N-acetylglucosamine 4,6-dehydratase: Mlg_2322.
Step 2: UDP-2-acetamido-2,6-dideoxy-beta-L-arabino-hexos-4-ulose => UDP-4-amino-4,6-dideoxy-N-acetyl-beta-L-altrosamine. Reaction R09825. No gene is listed for this step.
Step 3: UDP-4-amino-4,6-dideoxy-N-acetyl-beta-L-altrosamine => UDP-2,4-bis(acetamido)-2,4,6-trideoxy-beta-L-altropyranose. Reaction R09842. No gene is listed for this step.
Step 4: UDP-2,4-bis(acetamido)-2,4,6-trideoxy-beta-L-altropyranose => 2,4-Bis(acetamido)-2,4,6-trideoxy-beta-L-altropyranose. UDP-2,4-bis(acetamido)-2,4,6-trideoxy-beta-L-altropyranose + H2O <=> 2,4-Bis(acetamido)-2,4,6-trideoxy-beta-L-altropyranose + UDP (R09834, EC 3.6.1.57). Catalysed by UDP-2,4-diacetamido-2,4,6-trideoxy-beta-L-altropyranose hydrolase: Mlg_2325.
Step 5: 2,4-Bis(acetamido)-2,4,6-trideoxy-beta-L-altropyranose => Pseudaminic acid. Reaction R09841. No gene is listed for this step.
Step 6: Pseudaminic acid => CMP-pseudaminic acid. Pseudaminic acid + CTP <=> CMP-pseudaminic acid + Diphosphate (R09843, EC 2.7.7.81). Catalysed by pseudaminic acid cytidylyltransferase: Mlg_2324.

GDP-DDmanHep biosynthesis, sedoheptulose-7P => GDP-DDmanHep (module M01028, partly present):
Step 1: Sedoheptulose 7-phosphate <=> D-glycero-alpha-D-manno-Heptose 7-phosphate (R09769, EC 5.3.1.28). Catalysed by D-sedoheptulose 7-phosphate isomerase: Mlg_2206.
Step 2: D-glycero-alpha-D-manno-Heptose 7-phosphate => D-glycero-alpha-D-manno-Heptose 1,7-bisphosphate. Reaction R09770. No gene is listed for this step.
Step 3: D-glycero-alpha-D-manno-Heptose 1,7-bisphosphate => D-glycero-alpha-D-manno-Heptose 1-phosphate. D-glycero-alpha-D-manno-Heptose 1,7-bisphosphate + H2O <=> D-glycero-alpha-D-manno-Heptose 1-phosphate + Orthophosphate (R09771, EC 3.1.3.83). Catalysed by D-glycero-D-manno-heptose 1,7-bisphosphate phosphatase: Mlg_0010.
Step 4: D-glycero-alpha-D-manno-Heptose 1-phosphate => GDP-D-glycero-alpha-D-manno-heptose. Reaction R09772. No gene is listed for this step.

UDP-GalNAcA biosynthesis, UDP-GlcNAc => UDP-GalNAcA (module M01036, partly present):
Step 1: UDP-N-acetyl-alpha-D-glucosamine => UDP-N-acetyl-2-amino-2-deoxy-D-glucuronate. UDP-N-acetyl-alpha-D-glucosamine + 2 NAD+ + H2O <=> UDP-N-acetyl-2-amino-2-deoxy-D-glucuronate + 2 NADH + 2 H+ (R00421, EC 1.1.1.136). Catalysed by UDP-N-acetyl-D-glucosamine/UDP-N-acetyl-D-galactosamine dehydrogenase: Mlg_0796.
Step 2: UDP-N-acetyl-2-amino-2-deoxy-D-glucuronate <=> UDP-N-acetyl-D-galactosaminuronic acid. Reaction R08706. No gene is listed for this step.
Step 3: From the substrate of step 1: UDP-N-acetyl-alpha-D-glucosamine <=> UDP-N-acetyl-D-galactosamine. Reaction R00418. No gene is listed for this step.
Step 4: UDP-N-acetyl-D-galactosamine => UDP-N-acetyl-D-galactosaminuronic acid. UDP-N-acetyl-D-galactosamine + 2 NAD+ + H2O <=> UDP-N-acetyl-D-galactosaminuronic acid + 2 NADH + 2 H+ (R06894, EC 1.1.1.-). Catalysed by UDP-N-acetyl-D-glucosamine/UDP-N-acetyl-D-galactosamine dehydrogenase: Mlg_0796.

Further reactions:
UDP-N-acetyl-alpha-D-glucosamine => UDP-2-acetamido-4-dehydro-2,6-dideoxyglucose. UDP-N-acetyl-alpha-D-glucosamine <=> UDP-2-acetamido-4-dehydro-2,6-dideoxyglucose + H2O (R10266, EC 4.2.1.135). Catalysed by UDP-N-acetylglucosamine 4,6-dehydratase: Mlg_0802.
CDP-4-dehydro-6-deoxy-D-glucose => CDP-4-dehydro-3,6-dideoxy-D-glucose. CDP-4-dehydro-3,6-dideoxy-D-glucose + NAD+ + H2O <=> CDP-4-dehydro-6-deoxy-D-glucose + NADH + H+ (R03391, EC 1.17.1.1). Catalysed by CDP-4-dehydro-6-deoxyglucose reductase, E3: Mlg_2530.
CDP-4-dehydro-6-deoxy-D-glucose => CDP-4-dehydro-3,6-dideoxy-D-glucose. CDP-4-dehydro-3,6-dideoxy-D-glucose + NADP+ + H2O <=> CDP-4-dehydro-6-deoxy-D-glucose + NADPH + H+ (R03392, EC 1.17.1.1). Catalysed by CDP-4-dehydro-6-deoxyglucose reductase, E3: Mlg_2530.
UDP-glucuronate => UDP-D-xylose. UDP-glucuronate <=> UDP-D-xylose + CO2 (R01384, EC 4.1.1.35). Catalysed by UDP-glucuronate decarboxylase: Mlg_2802.
UDP-N-acetyl-alpha-D-glucosamine <=> UDP-N-acetyl-D-mannosamine (R00420, EC 5.1.3.14). Catalysed by UDP-N-acetylglucosamine 2-epimerase (non-hydrolysing): Mlg_0109.
UDP-glucose <=> UDP-alpha-D-galactose (R00291, EC 5.1.3.2). Catalysed by UDP-glucose 4-epimerase: Mlg_0163.
D-Glucose 1-phosphate => ADP-glucose. ATP + D-Glucose 1-phosphate <=> Diphosphate + ADP-glucose (R00948, EC 2.7.7.27). Catalysed by glucose-1-phosphate adenylyltransferase: Mlg_0655, Mlg_0959.
alpha-D-Glucose 6-phosphate <=> D-Fructose 6-phosphate (R13199, EC 5.3.1.9). Catalysed by glucose-6-phosphate isomerase: Mlg_0290.
N-Acetyl-D-glucosamine => N-Acetyl-alpha-D-glucosamine 1-phosphate. N-Acetyl-D-glucosamine + ATP <=> N-Acetyl-alpha-D-glucosamine 1-phosphate + ADP (R08968, EC 2.7.1.162, 2.7.1.-). Catalysed by N-acetylmuramate 1-kinase: Mlg_0198.

Modules complete in this genome:
CMP-KDO biosynthesis, ribulose-5P => CMP-KDO (M00063)
ADP-LDmanHep biosynthesis, sedoheptulose-7P => ADP-LDmanHep (M00064)
UDP-Glc biosynthesis, Glc => UDP-Glc (M00549)
dTDP-L-Rha biosynthesis, Glc-1P => dTDP-L-Rha (M00793)
UDP-GlcNAc biosynthesis, prokaryotes, Fru-6P => UDP-GlcNAc (M00909)
UDP-MurNAc biosynthesis, Fru-6P => UDP-MurNAc (M00995)
UDP-GlcA/GalA biosynthesis, UDP-Glc => UDP-GlcA => UDP-GalA (M00999)
UDP-MurNAc biosynthesis, anhMurNAc => UDP-MurNAc (M00996)
GDP-Man biosynthesis, Fru-6P => GDP-Man (M01000)
